One subsystem of Path2Models BMID000000140950, a genome-scale metabolic model of Blastococcus saxobsidens (strain DD2): 3 reactions and 1 gene.
The model assigns no subsystems; reactions are grouped by the KEGG pathway of their KEGG reaction, so a group may be only a fragment of its pathway. Arrows are two-way because the pipeline did not curate directions.

reaction | equation | compartment | EC | gene rule | PMID
R07896 | FADH2 + OPC4-trans-2-enoyl-CoA <-> OPC4-CoA + FAD | intracellular | 1.3.3.6 | BLASA_0275 | -
R07892 | FADH2 + OPC6-trans-2-enoyl-CoA <-> OPC6-CoA + FAD | intracellular | 1.3.3.6 | BLASA_0275 | -
R07888 | FADH2 + OPC8-trans-2-enoyl-CoA <-> OPC8-CoA + FAD | intracellular | 1.3.3.6 | BLASA_0275 | -

Subsystem: alpha-Linolenic acid metabolism